L-lysine biosynthesis III in Intestinibacter bartlettii DSM 16795
Subsystem of Generated by homology with MetaCyc database (JunGeng/Microbiota-D3), a genome-scale metabolic model of Intestinibacter bartlettii DSM 16795. It holds 5 reactions and 6 genes.

reaction | equation | compartment | EC | gene rule | PMID
DIHYDRODIPICSYN-RXN: 4-hydroxy-tetrahydrodipicolinate synthase | L-aspartate 4-semialdehyde + pyruvate → (2S,4S)-4-hydroxy-2,3,4,5-tetrahydrodipicolinate + H+ + H2O | system | 4.3.3.7 | dapA [WP_007285528.1] or dapA [WP_007287548.1] | 20503968
RXN-14014: 4-hydroxy-tetrahydrodipicolinate reductase | (2S,4S)-4-hydroxy-2,3,4,5-tetrahydrodipicolinate + NADH-P-OR-NOP + H+ → (S)-2,3,4,5-tetrahydrodipicolinate + NAD(P)+ + H2O | system | 1.17.1.8 | WP_039905233.1 | 4378965
DIAMINOPIMDECARB-RXN: diaminopimelate decarboxylase | meso-diaminopimelate + H+ → CO2 + L-lysine | system | 4.1.1.20 | lysA [WP_007287052.1] | -
ASPARTATEKIN-RXN: aspartate kinase;aspartokinase | ATP + L-aspartate → ADP + L-aspartyl-4-phosphate | system | 2.7.2.4 | NQ514_RS07735 [WP_007287053.1] or dapG [WP_007287244.1] | -
ASPARTATE-SEMIALDEHYDE-DEHYDROGENASE-RXN: aspartate semialdehyde dehydrogenase;aspartate-beta-semialdehyde dehydrogenase;aspartate-semialdehyde dehydrogenase | L-aspartate 4-semialdehyde + NADP+ + phosphate ⇌ L-aspartyl-4-phosphate + NADPH + H+ | system | 1.2.1.11 | NQ514_RS03600 [WP_007285529.1] | -

Genes: dapA, lysA, WP_039905233.1, NQ514_RS07735, dapG, NQ514_RS03600